Histidine metabolism in an organism or community that the file does not name
Subsystem of gel_base_model (margu2/iGEL604-GEM), a genome-scale metabolic model of an organism or community that the file does not name. It holds 13 reactions and 12 genes.

1. 1-(5-phospho-D-ribosyl)-ATP:diphosphate phospho-alpha-D-ribosyl-transferase (R01071), EC 2.4.2.17
   Diphosphate + 1-(5-Phospho-D-ribosyl)-ATP <=> ATP + 5-Phospho-alpha-D-ribose 1-diphosphate  (system)
   Genes: IB49_07530 or IB49_07535
   Note: Included by getKEGGModelForOrganism (using HMMs)

2. 4,5-Dihydro-4-oxo-5-imidazolepropanoate hydro-lyase (R02914), EC 4.2.1.49
   4-Imidazolone-5-propanoate <=> H2O + Urocanate  (system)
   Genes: IB49_17085
   Note: Included by getKEGGModelForOrganism (using HMMs)

3. L-histidinol-phosphate phosphohydrolase (R03013), EC 3.1.3.15
   H2O + L-Histidinol phosphate <=> Orthophosphate + L-Histidinol  (system)
   Genes: IB49_07520 or IB49_05850
   Note: Included by getKEGGModelForOrganism (using HMMs)

4. L-Histidinol:NAD+ oxidoreductase (R03012), EC 1.1.1.23
   NAD+ + L-Histidinol <=> NADH + H+ + L-Histidinal  (system)
   Genes: IB49_07525
   Note: Included by getKEGGModelForOrganism (using HMMs)

5. L-histidinal:NAD+ oxidoreductase (R01163), EC 1.1.1.23
   H2O + NAD+ + L-Histidinal <=> NADH + H+ + L-Histidine  (system)
   Genes: IB49_07525
   Note: Included by getKEGGModelForOrganism (using HMMs)

6. 5-Amino-2-oxopentanoate:2-oxoglutarate aminotransferase (R03243), EC 2.6.1.9
   2-Oxoglutarate + L-Histidinol phosphate <=> L-Glutamate + 3-(Imidazol-4-yl)-2-oxopropyl phosphate  (system)
   Genes: IB49_03080
   Note: Included by getKEGGModelForOrganism (using HMMs)

7. 5-[(5-phospho-1-deoxy-D-ribulos-1-ylamino)methylideneamino]-1-(5-phospho-beta-D-ribosyl)imidazole-4-carboxamide D-erythro-1-(imidazol-4-yl)glycerol 3-phosphate-lyase (L-glutamine-hydrolysing; 5-amino-1-(5-phospho-beta-D-ribosyl)imidazole-4-carboxamide-forming) (R04558), EC 4.3.2.10
   L-Glutamine + N-(5'-Phospho-D-1'-ribulosylformimino)-5-amino-1-(5''-phospho-D-ribosyl)-4-imidazolecarboxamide <=> L-Glutamate + D-erythro-1-(Imidazol-4-yl)glycerol 3-phosphate + 1-(5'-Phosphoribosyl)-5-amino-4-imidazolecarboxamide  (system)
   Genes: IB49_07500 or IB49_07510
   Note: Included by getKEGGModelForOrganism (using HMMs)

8. D-erythro-1-(Imidazol-4-yl)glycerol 3-phosphate hydro-lyase (R03457), EC 4.2.1.19
   D-erythro-1-(Imidazol-4-yl)glycerol 3-phosphate <=> H2O + 3-(Imidazol-4-yl)-2-oxopropyl phosphate  (system)
   Genes: IB49_07520
   Note: Included by getKEGGModelForOrganism (using HMMs)

9. Phosphoribosyl-ATP pyrophosphohydrolase (R04035), EC 3.6.1.31
   H2O + 1-(5-Phospho-D-ribosyl)-ATP <=> Diphosphate + Phosphoribosyl-AMP  (system)
   Genes: IB49_07495
   Note: Included by getKEGGModelForOrganism (using HMMs)

10. 1-(5-phospho-D-ribosyl)-AMP 1,6-hydrolase (R04037), EC 3.5.4.19
   H2O + Phosphoribosyl-AMP <=> 5-(5-Phospho-D-ribosylaminoformimino)-1-(5-phosphoribosyl)-imidazole-4-carboxamide  (system)
   Genes: IB49_07495
   Note: Included by getKEGGModelForOrganism (using HMMs)

11. N-(5'-phospho-D-ribosylformimino)-5-amino-1- (5''-phospho-D-ribosyl)-4-imidazolecarboxamide ketol-isomerase; (R04640), EC 5.3.1.16
   5-(5-Phospho-D-ribosylaminoformimino)-1-(5-phosphoribosyl)-imidazole-4-carboxamide <=> N-(5'-Phospho-D-1'-ribulosylformimino)-5-amino-1-(5''-phospho-D-ribosyl)-4-imidazolecarboxamide  (system)
   Genes: IB49_07505
   Note: Included by getKEGGModelForOrganism (using HMMs)

12. Imidazole acetaldehyde:NAD+ oxidoreductase (R04065), EC 1.2.1.3
   H2O + NAD+ + Imidazole-4-acetaldehyde <=> NADH + H+ + Imidazole-4-acetate  (system)
   Genes: IB49_05715
   Note: Included by getKEGGModelForOrganism (using HMMs)

13. 3-Methylimidazole acetaldehyde:NAD+ oxidoreductase (R04996), EC 1.2.1.5
   H2O + NAD+ + Methylimidazole acetaldehyde <=> NADH + H+ + Methylimidazoleacetic acid  (system)
   Genes: IB49_05715
   Note: Included by getKEGGModelForOrganism (using HMMs)

Genes: IB49_07530, IB49_07535, IB49_07525, IB49_17085, IB49_07520, IB49_05850, IB49_03080, IB49_07495, IB49_05715, IB49_07500, IB49_07510, IB49_07505